One subsystem of blankName (saezlab/metabo-usecases), a genome-scale metabolic model of an organism or community that the file does not name: 23 reactions and 28 genes.

1. ATP:selenate adenylyltransferase, EC 2.7.7.4
   ATP + H+ + selenate => adenylylselenate + PPi  (cytosol)
   Genes: Papss1 or Papss2
   KEGG R04929; MetaNetX MNXR104310, MNXR109227

2. ATP:adenylylsulfate 3'-phosphotransferase, EC 2.7.1.25
   adenylylselenate + ATP => 3-phosphoadenylylselenate + ADP + H+  (cytosol)
   Genes: Papss1 or Papss2
   KEGG R04928; MetaNetX MNXR109226, MNXR95491

3. MAR07130
   3-phosphoadenylylselenate + NADPH => H+ + NADP+ + PAP + selenite  (cytosol)
   KEGG R04940; MetaNetX MNXR109237

4. hydrogen selenide:NADP+ oxidoreductase, EC 1.8.1.9
   4 H+ + 3 NADPH + selenite <=> 3 H2O + 3 NADP+ + selenide  (cytosol)
   Genes: Txnrd1 or Txnrd2 or Txnrd3
   KEGG R03596; MetaNetX MNXR108282

5. ATP:selenide, water phosphotransferase, EC 2.7.9.3
   ATP + H2O + selenide => AMP + Pi + selenophosphate  (cytosol)
   Genes: Sephs1 or Sephs2
   Rhea 18737; KEGG R03595; MetaNetX MNXR104322

6. L-selenocysteine selenide-lyase (L-alanine-forming), EC 4.4.1.16
   alanine + H+ + pyridoxal-phosphate + selenide <=> pyridoxine-phosphate + selenocysteine  (cytosol)
   Genes: Scly
   Rhea 11632; KEGG R03599; MetaNetX MNXR104312, MNXR108284

7. Selenocystathionine Lysteine-lyase (deaminating), EC 4.4.1.1
   H2O + selenocystathionine <=> 2-oxobutyrate + H+ + NH3 + selenocysteine  (cytosol)
   Genes: Cth
   Rhea 31151; KEGG R04930; MetaNetX MNXR104315

8. Selenomethionine methanethiol-lyase (deaminating), EC 4.4.1.1
   H2O + selenomethionine <=> 2-oxobutyrate + H+ + methaneselenol + NH3  (cytosol)
   Genes: Cth
   KEGG R04770; MetaNetX MNXR109104

9. S-Adenosyl-L-methionine:thiol S-methyltransferase, EC 2.1.1.9
   H+ + SAH + se-methyl-L-selenocysteine <=> SAM + selenocysteine  (cytosol)
   KEGG R04931; MetaNetX MNXR109228

10. L-Serine hydro-lyase (adding homocysteine), EC 4.2.1.22
   H2O + selenocystathionine => selenohomocysteine + serine  (cytosol)
   Genes: Cbs
   KEGG R04942; MetaNetX MNXR104317

11. Se-Adenosylselenohomocysteine hydrolase, EC 3.3.1.1
   H2O + se-adenosyl-L-selenohomocysteine <=> adenosine + selenohomocysteine  (cytosol)
   Genes: Ahcy or Ahcyl2
   KEGG R04936; MetaNetX MNXR104302, MNXR109233

12. MAR07138, EC 1.14.13.8
   H+ + NADPH + O2 + selenomethionine => H2O + NADP+ + selenomethionine-se-oxide  (cytosol)
   Genes: Fmo1 or Fmo2 or Fmo3 or Fmo4 or Fmo5
   Evidence: PMID 17173378, 15037206
   MetaNetX MNXR104044

13. ATP:L-selenomethione S-adenosyltransferase, EC 2.5.1.6
   ATP + H2O + selenomethionine <=> Pi + PPi + se-adenosylselenomethionine  (cytosol)
   Genes: Mat1a or Mat2a or Mat2b
   Rhea 31211; KEGG R04771; MetaNetX MNXR104321

14. Se-methyl-L-selenocysteine methaneselenol-lyase (deaminating, EC 4.4.1.16
   H2O + se-methyl-L-selenocysteine => H+ + methaneselenol + NH3 + pyruvate  (cytosol)
   Genes: Scly
   KEGG R09366; MetaNetX MNXR112795

15. Selenomethionine:tRNAMet ligase (AMP-forming), EC 6.1.1.10
   ATP + selenomethionine + tRNA(met) => AMP + PPi + selenomethionyl-tRNA(met)  (cytosol)
   Genes: Mars1 or Mars2
   KEGG R04773; MetaNetX MNXR109106

16. D-alanine:oxygen oxidoreductase (deaminating), EC 1.4.3.3
   D-alanine + FAD + H2O => FADH2 + H+ + NH3 + pyruvate  (peroxisome)
   Genes: Dao
   Rhea 22688; KEGG R05861; MetaNetX MNXR97134

17. MAR08640, EC 2.1.1.37
   DNA + se-adenosylselenomethionine => DNA-5-methylcytosine + H+ + se-adenosyl-L-selenohomocysteine  (nucleus)
   Genes: (Dnmt1 and Dnmt3b) or Dnmt3a or Dnmt3l or Trdmt1
   KEGG R04939; MetaNetX MNXR97629

18. D-Arginine:oxygen oxidoreductase (deaminating), EC 1.4.3.3
   D-arginine + FAD + H2O => 5-guanidino-2-oxopentanoate + FADH2 + H+ + NH3  (peroxisome)
   Genes: Dao
   KEGG R02923; MetaNetX MNXR97151

19. D-Ornithine:oxygen oxidoreductase (deaminating), EC 1.4.3.3
   D-ornithine + FAD + H2O => 5-amino-2-oxopentanoic acid + FADH2 + H+ + NH3  (peroxisome)
   Genes: Dao
   KEGG R02457; MetaNetX MNXR97763

20. Methionine Synthase, EC 2.1.1.13
   5-methyl-THF + selenohomocysteine => H+ + THF + selenomethionine  (nucleus)
   MetaNetX MNXR104045

21. Methionine Synthase, EC 2.1.1.13
   5-methyl-THF + selenohomocysteine => H+ + selenomethionine + THF  (endoplasmic reticulum)
   MetaNetX MNXR104045

22. Flavin-Containing Monooxygenase, EC 1.14.13.8
   H+ + NADPH + O2 + selenomethionine => H2O + NADP+ + selenomethionine-se-oxide  (endoplasmic reticulum)
   Genes: Fmo1 or Fmo2 or Fmo3 or Fmo4 or Fmo5
   MetaNetX MNXR104044

23. MAR13083
   H+ + hypotaurine + NADH + O2 => H2O + NAD+ + taurine  (cytosol)
   Genes: Fmo1
   Evidence: PMID 32156684

Subsystem: Metabolism of other amino acids